Central Metabolism in an organism or community that the file does not name
Subsystem of JX_bin_5_pep (JianfengLiu1/Biohydrogen_GEMs_iMeta), a genome-scale metabolic model of an organism or community that the file does not name. It holds 8 reactions and 7 genes.
The model file names no subsystems; reactions are grouped by the subsystem or pathway that their identifiers have in BiGG, VMH, KEGG or MetaCyc, so a group may be only a fragment of its pathway.

1. 1,3-propanediol dehydrogenase, EC 1.1.1.202
   3-Hydroxypropanal + H+ + NADH <=> 1,3-Propanediol + NAD+  (cytosol)
   Genes: JX_bin_5_GM000155
   Rhea 23188, 23189; KEGG R03119; MetaNetX MNXR94691

2. Oxidative decarboxylation of acetolacate chemical
   (S)-2-Acetolactate + H+ + 0.5 O2 => CO2 + Diacetyl + H2O  (cytosol)

3. Fumarate reductase / succinate dehydrogenase (irreversible) (periplasmic, membrane potential dissipating)
   2 H+ [periplasm] + Menaquinone 8 [cytosol] + Succinate [cytosol] => Fumarate [cytosol] + 2 H+ [cytosol] + Menaquinol 8 [cytosol]
   Genes: JX_bin_5_GM000314 and JX_bin_5_GM000315 and JX_bin_5_GM000316
   MetaNetX MNXR99638

4. Glycerol-3-phosphate dehydrogenase (FAD), EC 1.1.5.3, 1.1.99.5
   FAD + Glycerol 3-phosphate <=> Dihydroxyacetone phosphate + FADH2  (cytosol)
   Genes: JX_bin_5_GM000319
   Rhea 31283, 31284; KEGG R00848; MetaNetX MNXR99875

5. Pyruvate,phosphate dikinase., EC 2.7.9.1
   ATP + Phosphate + Pyruvate => AMP + H+ + Phosphoenolpyruvate + Diphosphate  (cytosol)
   Genes: JX_bin_5_GM002029
   Rhea 10756, 10757; KEGG R00206; MetaNetX MNXR103107

6. Vinylacetyl-CoA Delta-isomerase, EC 5.3.3.3
   Vinylacetyl-CoA <=> Crotonoyl-CoA  (cytosol)
   Genes: JX_bin_5_GM002000
   Rhea 10572, 10573; KEGG R03031; MetaNetX MNXR105181

7. 2-ketoglutarate ferredoxin oxidoreductase
   2-Oxoglutarate + CoA + Ferredoxin (oxidized form 4:2) <=> CO2 + Ferredoxin (reduced form 4:2) + H+ + Succinyl-CoA  (cytosol)

8. Pyruvate synthase
   CoA + Ferredoxin (oxidized form 4:2) + Pyruvate <=> Acetyl-CoA + CO2 + Ferredoxin (reduced form 4:2) + H+  (cytosol)